AGORA2 Escherichia coli 99 1753: Propanoate metabolism
Organism: Escherichia coli 99 1753
18 reactions and 32 genes.

- 2-Hydroxybutyrate + Nicotinamide adenine dinucleotide <=> 2-Oxobutanoate + proton + Nicotinamide adenine dinucleotide - reduced in the cytosol. 2-Hydroxybutyrate:NAD+ Oxidoreductase (EC 1.1.1.27), encoded by BB95_RS03885.
- 2-Oxobutanoate + Coenzyme A => Formate + Propanoyl-CoA in the cytosol. 2-Oxobutanoate formate lyase (EC 2.3.1.54), encoded by (BB95_RS23135 or BB95_RS06060) or BB95_RS06060.
- Water + Oxaloacetate + Propanoyl-CoA => 2-methylcitrate(3-) + Coenzyme A + proton in the cytosol. 2-Methylcitrate Synthase (EC 2.3.3.5), encoded by (BB95_RS21155 or WP_001285914.1) or BB95_RS01740.
- 2-methylcitrate(3-) => (Z)-but-2-ene-1,2,3-tricarboxylate + Water in the cytosol. 2-methylcitrate dehydratase (EC 4.2.1.79), encoded by WP_001275870.1 or BB95_RS21150.
- (Z)-but-2-ene-1,2,3-tricarboxylate + Water => (2S,3R)-3-hydroxybutane-1,2,3-tricarboxylate in the cytosol. 2-methylisocitrate dehydratase (EC 4.2.1.99), no gene assigned.
- (2S,3R)-3-hydroxybutane-1,2,3-tricarboxylate <=> Pyruvate + Succinate in the cytosol. methylisocitrate lyase (EC 4.1.3.30), encoded by BB95_RS21160 or WP_001688340.1.
- Malonyl-CoA + Pyruvate <=> Acetyl-CoA + Oxaloacetate in the cytosol. Malonyl CoA pyruvate carboxytransferase, encoded by BB95_RS00660.
- (S)-methylmalonyl-CoA(5-) + Pyruvate <=> Oxaloacetate + Propanoyl-CoA in the cytosol. S 2 Methyl 3 oxopropanoyl CoA pyruvate carboxyltransferase, encoded by BB95_RS00660.
- choloyl-CoA(4-) + Propanoyl-CoA <=> 3alpha,7alpha,12alpha-trihydroxy-24-oxo-5beta-cholestan-26-oyl-CoA(4-) + Coenzyme A in the cytosol. Propanoyl-CoA:acetyl-CoA C-acyltransferase, encoded by BB95_RS21105 or WP_001301800.1.
- hydrogenphosphate + Propanoyl-CoA => Coenzyme A + Propanoyl phosphate in the cytosol. Phosphate acetyltransferase (EC 2.3.1.8), encoded by BB95_RS09940 or WP_000582946.1 or WP_000086716.1.
- ADP + Propanoyl phosphate <=> ATP + Propionate in the cytosol. Propionate kinase (EC 2.7.2.1), encoded by (BB95_RS09945 or WP_000095707.1 or BB95_RS06055) or (WP_001301837.1 or BB95_RS06055) or (WP_001301837.1 or BB95_RS06055).
- ATP + Coenzyme A + Propionate => ADP + hydrogenphosphate + Propanoyl-CoA in the cytosol. Acetate Coenzyme A Ligase (ADP-Forming) (EC 6.2.1.13), encoded by (BB95_RS01435 or WP_000078217.1) and (WP_000010271.1 or BB95_RS21145).
- ATP + Coenzyme A + Propionate => AMP + Propanoyl-CoA + Diphosphate in the cytosol. Acetyl Coenzyme A Synthase (Propionate) (EC 6.2.1.17), encoded by WP_000010271.1 or BB95_RS21145.
- 3-hydroxypropionate + Nicotinamide adenine dinucleotide <=> proton + 3-oxopropanoate + Nicotinamide adenine dinucleotide - reduced in the cytosol. 3-Hydroxypropionate Dehydrogenase (EC 1.1.1.59), encoded by BB95_RS14020.
- Coenzyme A + 3-oxopropanoate + Nicotinamide adenine dinucleotide phosphate <=> proton + Malonyl-CoA + Nicotinamide adenine dinucleotide phosphate - reduced in the cytosol. 3-Oxopropanoate:NADP+ oxidoreductase (decarboxylating, CoA-acetylating), encoded by WP_000799956.1 or BB95_RS04820.
- Acetoacetate + ATP + Coenzyme A => Acetoacetyl-CoA + AMP + Diphosphate in the cytosol. Acetoacetyl Coenzyme A:Acetate Coa-Transferase (EC 6.2.1.16), encoded by (WP_032102015.1 or BB95_RS12695) and unknown gene.
- ATP + proton + Isobutyrate, 2-Methylpropanoate <=> 2-Methylpropanoyl phosphate + ADP in the cytosol. ATP:branched-chain-fatty-acid 1-phosphotransferase, encoded by WP_001290322.1.
- Succinyl-CoA <=> (R)-methylmalonyl-CoA(5-) in the cytosol. Methylmalonyl-CoA mutase (EC 5.4.99.2), encoded by WP_000064252.1 or BB95_RS06955.